One subsystem of Path2Models BMID000000141040, a genome-scale metabolic model of Salinibacter ruber (strain DSM 13855 / M31): 39 reactions and 65 genes.
The model assigns no subsystems; reactions are grouped by the KEGG pathway of their KEGG reaction, so a group may be only a fragment of its pathway. Arrows are two-way because the pipeline did not curate directions.

1. D-fructose-1,6-bisphosphate D-glyceraldehyde-3-phosphate-lyase (glycerone-phosphate-forming), EC 4.1.2.13
   D-fructofuranose 1,6-bisphosphate(4-) <=> D-glyceraldehyde 3-phosphate + glycerone phosphate  (intracellular)
   Genes: SRU_1906 or MetaCyc_GCIK_2333_MONOMER

2. D-glyceraldehyde-3-phosphate:NAD+ oxidoreductase (phosphorylating), EC 1.2.1.12, 1.2.1.13, 1.2.1.59
   H(+) + NADH(2-) + 3-phosphonato-D-glyceroyl phosphate(4-) <=> D-glyceraldehyde 3-phosphate + NAD(+) + phosphate  (intracellular)
   Genes: SRU_1200 or MetaCyc_GCIK_2462_MONOMER

3. D-glyceraldehyde-3-phosphate aldose-ketose-isomerase, EC 5.3.1.1
   glycerone phosphate <=> D-glyceraldehyde 3-phosphate  (intracellular)
   Genes: SRU_1905 or MetaCyc_GCIK_3184_MONOMER

4. D-glyceraldehyde-3-phosphate:NADP+ oxidoreductase (phosphorylating), EC 1.2.1.13, 1.2.1.59
   H(+) + 3-phosphonato-D-glyceroyl phosphate(4-) + NADPH <=> NADP(+) + D-glyceraldehyde 3-phosphate + phosphate  (intracellular)
   Genes: SRU_1200

5. Ethanol:NADP+ oxidoreductase, EC 1.1.1.1, 1.1.1.184, 1.1.1.191, 1.1.1.2, 1.1.1.21, 1.1.1.215, 1.1.1.263, 1.1.1.265, 1.1.1.283, 1.1.1.71, 1.1.1.72, 1.1.1.79, 1.1.1.91
   H(+) + NADPH + acetaldehyde <=> ethanol + NADP(+)  (intracellular)
   Genes: SRU_1267 or SRU_0710 or SRU_2306

6. ethanol:NAD+ oxidoreductase, EC 1.1.1.1, 1.1.1.6, 1.1.1.71, 1.1.1.78
   H(+) + NADH(2-) + acetaldehyde <=> ethanol + NAD(+)  (intracellular)
   Genes: SRU_0710 or SRU_2306 or SRU_1267 or MetaCyc_GCIK_2049_MONOMER or MetaCyc_GCIK_2050_MONOMER or MetaCyc_GCIK_3300_MONOMER

7. ethanol:cytochrome c oxidoreductase, EC 1.1.2.8
   2 H(+) + 2 ferrocytochrome c + acetaldehyde <=> 2 ferricytochrome c + ethanol  (intracellular)
   Genes: SRU_0710 or SRU_1267 or SRU_2306

8. ethanol:cytochrome c oxidoreductase, EC 1.1.2.7
   2 H(+) + 2 a reduced cytochrome cL + acetaldehyde <=> ethanol + 2 Cytochrome cL  (intracellular)
   Genes: SRU_0710 or SRU_1267 or SRU_2306

9. Acetaldehyde:NAD+ oxidoreductase, EC 1.17.1.4, 1.2.1.18, 1.2.1.19, 1.2.1.21, 1.2.1.22, 1.2.1.24, 1.2.1.28, 1.2.1.3, 1.2.1.31, 1.2.1.32, 1.2.1.36, 1.2.1.39, 1.2.1.41, 1.2.1.46, 1.2.1.47, 1.2.1.48, 1.2.1.5, 1.2.1.69, 1.2.1.8, 1.5.1.12
   H2O + acetaldehyde + NAD(+) <=> 2 H(+) + NADH(2-) + acetate  (intracellular)
   Genes: SRU_1228 or SRU_1456 or SRU_1782 or MetaCyc_GCIK_1112_MONOMER or MetaCyc_GCIK_2056_MONOMER

10. Acetate:CoA ligase (AMP-forming), EC 6.2.1.1
   diphosphate(3-) + AMP + acetyl-CoA(4-) <=> CoA + acetate + ATP  (intracellular)
   Genes: SRU_1684 or SRU_1820 or MetaCyc_GCIK_2042_MONOMER or MetaCyc_GCIK_2043_MONOMER or MetaCyc_GCIK_2044_MONOMER

11. Acetaldehyde:NADP+ oxidoreductase, EC 1.2.1.3, 1.2.1.4, 1.2.1.5
   H2O + NADP(+) + acetaldehyde <=> 2 H(+) + acetate + NADPH  (intracellular)
   Genes: SRU_1228 or SRU_1456 or SRU_1782

12. Acetate:CoA ligase (ADP-forming), EC 6.2.1.13
   CoA + acetate + ATP <=> acetyl-CoA(4-) + ADP + phosphate  (intracellular)
   Genes: SRU_1684 or SRU_1820

13. acetyl-CoA:enzyme N6-(dihydrolipoyl)lysine S-acetyltransferase, EC 2.3.1.12
   dihydrolipoylprotein + acetyl-CoA(4-) <=> CoA + [Dihydrolipoyllysine-residue acetyltransferase] S-acetyldihydrolipoyllysine  (intracellular)
   Genes: SRU_1969 or SRU_1603 or SRU_1970 or SRU_1971

14. R03270, EC 1.2.4.1
   H(+) + [Dihydrolipoyllysine-residue acetyltransferase] S-acetyldihydrolipoyllysine + Thiamine diphosphate <=> 2-Hydroxyethyl-ThPP + Enzyme N6-(lipoyl)lysine  (intracellular)
   Genes: SRU_1970 or SRU_1971 or SRU_1603 or SRU_1969

15. pyruvate:thiamin diphosphate acetaldehydetransferase (decarboxylating), EC 1.2.4.1, 2.2.1.6, 4.1.1.1
   H(+) + H(+) + pyruvate + Thiamine diphosphate <=> CO(2) + 2-Hydroxyethyl-ThPP  (intracellular)
   Genes: SRU_1970 or SRU_1971 or SRU_2145 or SRU_2146 or SRU_1603 or SRU_1969

16. ATP:oxaloacetate carboxy-lyase (transphosphorylating;phosphoenolpyruvate-forming), EC 4.1.1.49
   CO(2) + ADP + phosphoenolpyruvate <=> ATP + oxaloacetate  (intracellular)
   Genes: SRU_1835 or SRU_2373 or SRU_0093 or MetaCyc_GCIK_2802_MONOMER or MetaCyc_GCIK_2803_MONOMER

17. GTP:oxaloacetate carboxy-lyase (adding GTP;phosphoenolpyruvate-forming), EC 4.1.1.32
   H(+) + oxaloacetate + GTP <=> CO(2) + GDP(2-) + phosphoenolpyruvate  (intracellular)
   Genes: SRU_0093 or SRU_1835 or SRU_2373

18. pyruvate:ferredoxin 2-oxidoreductase (CoA-acetylating), EC 1.2.7.-, 1.2.7.1
   H(+) + CO(2) + reduced ferredoxin + acetyl-CoA(4-) <=> CoA + oxidized ferredoxin + pyruvate  (intracellular)
   Genes: SRU_1603 or SRU_1969 or SRU_1970 or SRU_1971

19. (S)-Lactate:NAD+ oxidoreductase, EC 1.1.1.27
   H(+) + NADH(2-) + pyruvate <=> (S)-lactate + NAD(+)  (intracellular)
   Genes: SRU_0681 or MetaCyc_GCIK_2579_MONOMER

20. enzyme N6-(dihydrolipoyl)lysine:NAD+ oxidoreductase, EC 1.8.1.4
   H(+) + NADH(2-) + Enzyme N6-(lipoyl)lysine <=> dihydrolipoylprotein + NAD(+)  (intracellular)
   Genes: SRU_1603 or SRU_0423 or SRU_0424 or SRU_0811 or SRU_1173 or SRU_0576 or SRU_1966 or SRU_1969 or SRU_1970 or SRU_1971

21. ATP:pyruvate 2-O-phosphotransferase, EC 2.7.1.40
   pyruvate + ATP <=> H(+) + ADP + phosphoenolpyruvate  (intracellular)
   Genes: SRU_1027 or SRU_1075 or SRU_1138 or MetaCyc_GCIK_2929_MONOMER

22. 2-phospho-D-glycerate hydro-lyase (phosphoenolpyruvate-forming), EC 4.2.1.11
   H2O + phosphoenolpyruvate <=> 2-phospho-D-glycerate  (intracellular)
   Genes: SRU_0787 or MetaCyc_GCIK_2309_MONOMER

23. 2-Phospho-D-glycerate 2,3-phosphomutase, EC 5.4.2.1, 5.4.2.4
   3-phospho-D-glycerate <=> 2-phospho-D-glycerate  (intracellular)
   Genes: SRU_1349 or SRU_2355 or MetaCyc_GCIK_2464_MONOMER or MetaCyc_GCIK_2465_MONOMER

24. ITP:oxaloacetate carboxy-lyase (adding ITP; phosphoenolpyruvate-forming), EC 4.1.1.32, 4.1.1.49
   H(+) + CO(2) + phosphoenolpyruvate + IDP <=> ITP(3-) + oxaloacetate  (intracellular)
   Genes: SRU_0093 or SRU_1835 or SRU_2373

25. ATP:D-fructose-6-phosphate 1-phosphotransferase, EC 2.7.1.11
   H(+) + D-fructofuranose 1,6-bisphosphate(4-) + ADP <=> ATP + beta-D-fructofuranose 6-phosphate(2-)  (intracellular)
   Genes: SRU_0825 or SRU_2111 or SRU_1474 or SRU_1856 or MetaCyc_GCIK_2821_MONOMER or MetaCyc_GCIK_2822_MONOMER

26. D-Fructose-1,6-bisphosphate 1-phosphohydrolase, EC 3.1.3.11
   H2O + D-fructofuranose 1,6-bisphosphate(4-) <=> beta-D-fructofuranose 6-phosphate(2-) + phosphate  (intracellular)
   Genes: SRU_1474 or SRU_1856 or SRU_0825 or SRU_2111 or MetaCyc_GCIK_2335_MONOMER or MetaCyc_GCIK_2334_MONOMER

27. alpha-D-Glucose 6-phosphate ketol-isomerase, EC 5.3.1.9
   beta-D-fructofuranose 6-phosphate(2-) <=> alpha-D-glucose 6-phosphate(2-)  (intracellular)
   Genes: SRU_0080

28. alpha-D-Glucose 6-phosphate ketol-isomerase, EC 5.1.3.15, 5.3.1.9
   alpha-D-glucose 6-phosphate(2-) <=> beta-D-glucose 6-phosphate(2-)  (intracellular)
   Genes: SRU_0080

29. D-glucose-6-phosphate aldose-ketose-isomerase, EC 5.3.1.9
   beta-D-fructofuranose 6-phosphate(2-) <=> beta-D-glucose 6-phosphate(2-)  (intracellular)
   Genes: SRU_0080 or MetaCyc_GCIK_3150_MONOMER

30. ATP:beta-D-glucose 6-phosphotransferase, EC 2.7.1.1, 2.7.1.2
   H(+) + beta-D-glucose 6-phosphate(2-) + ADP <=> beta-D-glucose + ATP  (intracellular)
   Genes: SRU_0785 or MetaCyc_GCIK_2431_MONOMER

31. Polyphosphate:D-glucose 6-phosphotransferase, EC 2.7.1.63
   beta-D-glucose + an oligophosphate <=> an oligophosphate + beta-D-glucose 6-phosphate(2-)  (intracellular)
   Genes: SRU_0785

32. Polyphosphate:D-glucose 6-phosphotransferase, EC 2.7.1.63
   an oligophosphate + alpha-D-glucose <=> an oligophosphate + alpha-D-glucose 6-phosphate(2-)  (intracellular)
   Genes: SRU_0785

33. ATP:alpha-D-glucose 6-phosphotransferase, EC 2.7.1.1, 2.7.1.2
   H(+) + alpha-D-glucose 6-phosphate(2-) + ADP <=> ATP + alpha-D-glucose  (intracellular)
   Genes: SRU_0785

34. alpha-D-Glucose 6-phosphate phosphohydrolase, EC 3.1.3.9
   H2O + alpha-D-glucose 6-phosphate(2-) <=> phosphate + alpha-D-glucose  (intracellular)
   Genes: SRU_0785

35. ADP:D-glucose 6-phosphotransferase, EC 2.7.1.147
   H(+) + AMP + alpha-D-glucose 6-phosphate(2-) <=> ADP + alpha-D-glucose  (intracellular)
   Genes: SRU_0785

36. alpha-D-Glucose 1-phosphate 1,6-phosphomutase, EC 5.4.2.10, 5.4.2.2, 5.4.2.5, 5.4.2.6, 5.4.2.8
   alpha-D-glucose 6-phosphate(2-) <=> alpha-D-glucose 1-phosphate(2-)  (intracellular)

37. ADP:D-glucose 6-phosphotransferase, EC 2.7.1.147
   H(+) + AMP + beta-D-glucose 6-phosphate(2-) <=> beta-D-glucose + ADP  (intracellular)
   Genes: SRU_0785

38. ADP:D-fructose-6-phosphate 1-phosphotransferase, EC 2.7.1.146
   H(+) + AMP + D-fructofuranose 1,6-bisphosphate(4-) <=> ADP + beta-D-fructofuranose 6-phosphate(2-)  (intracellular)
   Genes: SRU_0825 or SRU_1474 or SRU_1856 or SRU_2111

39. ATP:3-phospho-D-glycerate 1-phosphotransferase, EC 2.7.2.3
   3-phosphonato-D-glyceroyl phosphate(4-) + ADP <=> 3-phospho-D-glycerate + ATP  (intracellular)
   Genes: SRU_1199 or MetaCyc_GCIK_2823_MONOMER

Subsystem: Glycolysis / Gluconeogenesis